One subsystem of SRR9205866.asm1 (Gibbons-Lab/2021_microbiome_course_data), a genome-scale metabolic model of an organism or community that the file does not name: 5 reactions and 5 genes.
The model file names no subsystems; reactions are grouped by the subsystem or pathway that their identifiers have in BiGG, VMH, KEGG or MetaCyc, so a group may be only a fragment of its pathway.

- 5,6-dihydrouracil + H2O => N-Carbamoyl-beta-alanine + H+ in the cytosol. Dihydropyrimidinase (5,6-dihydrouracil) (EC 3.5.2.2), encoded by k141_107_52 or k141_64_70.
- 5,6-Dihydrothymine + H2O => 3-Ureidoisobutyrate + H+ in the cytosol. Dihydropyrimidinase (dihydrothymine) (EC 3.5.2.2), encoded by k141_64_70.
- 3-Ureidoisobutyrate + H2O + 2 H+ => D-3-Amino-isobutanoate + CO2 + Ammonium in the cytosol. Beta-ureidopropionase (D-3-amino-isobutanoate forming), encoded by k141_67_64.
- 5,6-dihydrouracil + NADP+ <=> H+ + NADPH + Uracil in the cytosol. Dihydrouracil dehydrogenase (NADP) (EC 1.3.1.2), encoded by k141_63_94 or (k141_63_94 and k141_68_78).
- 5,6-Dihydrothymine + NADP+ <=> H+ + NADPH + Thymine in the cytosol. Dihydrothymin dehydrogenase (NADP) (EC 1.3.1.2), encoded by k141_63_94 or (k141_63_94 and k141_68_78).

Genes: k141_67_64, k141_107_52, k141_64_70, k141_63_94, k141_68_78

Subsystem: Pyrimidine catabolism